Glycolysis / Gluconeogenesis in Oxynema acuminatum PCC 6304
Subsystem of KBase model GCF_000317105.1, a genome-scale metabolic model of Oxynema acuminatum PCC 6304. It holds 20 reactions and 30 genes.
The model file names no subsystems; reactions are grouped by the subsystem or pathway that their identifiers have in BiGG, VMH, KEGG or MetaCyc, so a group may be only a fragment of its pathway.

- ATP + Oxaloacetate -> ADP + CO2 + Phosphoenolpyruvate in the cytosol. ATP:oxaloacetate carboxy-lyase (transphosphorylating;phosphoenolpyruvate-forming) (EC 4.1.1.49), encoded by OSCIL6304_RS26365.
- ATP + Pyruvate <-> ADP + Phosphoenolpyruvate + H+ in the cytosol. ATP:pyruvate 2-O-phosphotransferase (EC 2.7.1.40), encoded by OSCIL6304_RS07775 and OSCIL6304_RS20155.
- 2-Phospho-D-glycerate <-> H2O + Phosphoenolpyruvate in the cytosol. 2-phospho-D-glycerate hydro-lyase (phosphoenolpyruvate-forming) (EC 4.2.1.11), encoded by OSCIL6304_RS00075 and OSCIL6304_RS05715 and OSCIL6304_RS20875 and OSCIL6304_RS03960.
- NAD + L-Lactate <-> NADH + Pyruvate + H+ in the cytosol. (S)-Lactate:NAD+ oxidoreductase (EC 1.1.1.27), encoded by OSCIL6304_RS26195.
- Pyruvate + TPP + H+ -> CO2 + 2-Hydroxyethyl-ThPP in the cytosol. pyruvate:thiamin diphosphate acetaldehydetransferase (decarboxylating) (EC 1.2.4.1, 2.2.1.6, 4.1.1.1), encoded by (OSCIL6304_RS09850 and OSCIL6304_RS06655 and OSCIL6304_RS01120) or (OSCIL6304_RS04345 and OSCIL6304_RS09955).
- Lipoamide + 2-Hydroxyethyl-ThPP <-> TPP + S-Acetyldihydrolipoamide in the cytosol. 2-(alpha-Hydroxyethyl)thiamine diphosphate:lipoamide (EC 1.2.4.1), encoded by OSCIL6304_RS04345 and OSCIL6304_RS09955.
- Acetyl-CoA + Dihydrolipoamide <-> CoA + S-Acetyldihydrolipoamide in the cytosol. acetyl-CoA:enzyme N6-(dihydrolipoyl)lysine S-acetyltransferase (EC 2.3.1.12), encoded by OSCIL6304_RS00175.
- ADPglucose + glycogen(n-1) <-> ADP + Glycogen in the cytosol. glycogen synthase (ADPGlc) (EC 2.4.1.21), encoded by OSCIL6304_RS28895 and OSCIL6304_RS22550.
- ATP + beta-D-Glucose <-> ADP + H+ + beta-D-Glucose 6-phosphate in the cytosol. ATP:beta-D-glucose 6-phosphotransferase (EC 2.7.1.1, 2.7.1.2), encoded by OSCIL6304_RS29680 and OSCIL6304_RS18885.
- beta-D-Glucose 6-phosphate <-> D-fructose-6-phosphate in the cytosol. beta-D-Glucose 6-phosphate ketol-isomerase (EC 5.3.1.9), encoded by OSCIL6304_RS02870.
- D-glucose-6-phosphate <-> beta-D-Glucose 6-phosphate in the cytosol. alpha-D-Glucose 6-phosphate ketol-isomerase (EC 5.1.3.15, 5.3.1.9), encoded by OSCIL6304_RS02870.
- 2-Phospho-D-glycerate <-> 3-Phosphoglycerate in the cytosol. 2-Phospho-D-glycerate 2,3-phosphomutase (EC 5.4.2.1, 5.4.2.11, 5.4.2.12), encoded by OSCIL6304_RS07915 or OSCIL6304_RS14745.
- ATP + 3-Phosphoglycerate <-> ADP + 1,3-Bisphospho-D-glycerate in the cytosol. ATP:3-phospho-D-glycerate 1-phosphotransferase (EC 2.7.2.3), encoded by OSCIL6304_RS14325.
- NAD + Phosphate + Glyceraldehyde3-phosphate <-> NADH + H+ + 1,3-Bisphospho-D-glycerate in the cytosol. D-Glyceraldehyde-3-phosphate:NAD+ oxidoreductase(phosphorylating) (EC 1.2.1.12, 1.2.1.59), encoded by OSCIL6304_RS26360.
- H2O + 1,3-Bisphospho-D-glycerate -> Phosphate + H+ + 3-Phosphoglycerate in the cytosol. 3-Phospho-D-glyceroyl phosphate phosphohydrolase (EC 3.6.1.7), encoded by OSCIL6304_RS26795.
- NADPH + H+ + 1,3-Bisphospho-D-glycerate -> NADP + Phosphate + Glyceraldehyde3-phosphate in the cytosol. D-Glyceraldehyde-3-phosphate:NADP+ oxidoreductase(phosphorylating) (EC 1.2.1.13, 1.2.1.59), encoded by OSCIL6304_RS02965.
- Glyceraldehyde3-phosphate <-> Glycerone-phosphate in the cytosol. D-glyceraldehyde-3-phosphate aldose-ketose-isomerase (EC 5.3.1.1), encoded by OSCIL6304_RS15025.
- NAD + Ethanol <-> NADH + H+ + Acetaldehyde in the cytosol. Ethanol:NAD+ oxidoreductase (EC 1.1.1.1, 1.1.1.71), encoded by OSCIL6304_RS14265.
- H2O + NAD + Acetaldehyde -> NADH + Acetate + 2 H+ in the cytosol. Acetaldehyde:NAD+ oxidoreductase (EC 1.2.1.3, 1.2.1.5), encoded by OSCIL6304_RS28520 and OSCIL6304_RS18105.
- ATP + CoA + Acetate <-> PPi + AMP + Acetyl-CoA + H+ in the cytosol. Acetate:CoA ligase (AMP-forming) (EC 6.2.1.1), encoded by OSCIL6304_RS12420.

Genes: OSCIL6304_RS26365, OSCIL6304_RS04345, OSCIL6304_RS09955, OSCIL6304_RS07775, OSCIL6304_RS20155, OSCIL6304_RS26360, OSCIL6304_RS28520, OSCIL6304_RS18105, OSCIL6304_RS02870, OSCIL6304_RS26195, OSCIL6304_RS15025, OSCIL6304_RS28895, OSCIL6304_RS22550, OSCIL6304_RS00175, OSCIL6304_RS29680, OSCIL6304_RS18885, OSCIL6304_RS14325, OSCIL6304_RS07915, OSCIL6304_RS14745, OSCIL6304_RS26795, OSCIL6304_RS14265, OSCIL6304_RS09850, OSCIL6304_RS06655, OSCIL6304_RS01120, OSCIL6304_RS00075, OSCIL6304_RS05715, OSCIL6304_RS20875, OSCIL6304_RS03960, OSCIL6304_RS12420, OSCIL6304_RS02965